Glyoxylate and dicarboxylate metabolism in Staphylococcus aureus subsp. aureus 71193
Subsystem of Path2Models BMID000000142609, a genome-scale metabolic model of Staphylococcus aureus subsp. aureus 71193. It holds 12 reactions and 14 genes.
The model assigns no subsystems; reactions are grouped by the KEGG pathway of their KEGG reaction, so a group may be only a fragment of its pathway. Arrows are two-way because the pipeline did not curate directions.

1. isocitrate hydro-lyase (cis-aconitate-forming) (MNXR30609_i), EC 4.2.1.3
   H2O + cis-aconitate(3-) ⇌ isocitrate(3-)  (intracellular)
   Genes: ST398NM01_1352
   KEGG R01900

2. citrate hydro-lyase (cis-aconitate-forming) (MNXR443_i), EC 4.2.1.3, 4.2.1.4
   H2O + cis-aconitate(3-) ⇌ citrate  (intracellular)
   Genes: ST398NM01_1352
   KEGG R01325

3. acetyl-CoA:oxaloacetate C-acetyltransferase (thioester-hydrolysing) (MNXR1298_i), EC 2.3.3.1, 2.3.3.3, 4.1.3.7
   H2O + acetyl-CoA(4-) + oxaloacetate ⇌ H(+) + CoA + citrate  (intracellular)
   Genes: ST398NM01_1749
   KEGG R00351

4. Acetyl-CoA:acetyl-CoA C-acetyltransferase (MNXR341_i), EC 2.3.1.16, 2.3.1.9
   CoA + acetoacetyl-CoA(4-) ⇌ 2 acetyl-CoA(4-)  (intracellular)
   Genes: ST398NM01_0434 or ST398NM01_0650
   KEGG R00238

5. L-Glutamate:ammonia ligase (ADP-forming) (MNXR32767_i), EC 6.3.1.2
   H(+) + L-glutamine zwitterion + ADP + phosphate ⇌ NH4(+) + ATP + L-glutamate  (intracellular)
   Genes: ST398NM01_1311
   KEGG R00253

6. glycine synthase (MNXR2758_i), EC 1.4.4.2, 1.8.1.4, 2.1.2.10
   glycine + (6S)-5,6,7,8-tetrahydrofolate + NAD(+) ⇌ NADH(2-) + CO(2) + NH4(+) + (6R)-5,10-methylenetetrahydrofolate  (intracellular)
   Genes: ST398NM01_0887 or ST398NM01_1602
   KEGG R01221

7. Formate:NAD+ oxidoreductase (MNXR2200_i), EC 1.2.1.2
   formate + NAD(+) ⇌ NADH(2-) + CO(2)  (intracellular)
   Genes: ST398NM01_0191 or ST398NM01_2360
   KEGG R00519

8. 5,10-Methylenetetrahydrofolate:glycine hydroxymethyltransferase (MNXR2619_i), EC 2.1.2.1
   (6R)-5,10-methylenetetrahydrofolate + H2O + glycine ⇌ L-serine + (6S)-5,6,7,8-tetrahydrofolate  (intracellular)
   Genes: ST398NM01_2155 or ST398NM01_1602
   KEGG R00945

9. L-Serine:glyoxylate aminotransferase (MNXR5465_i), EC 2.6.1.45
   L-serine + glyoxylate ⇌ glycine + 3-hydroxypyruvate  (intracellular)
   Genes: ST398NM01_2155
   KEGG R00588

10. ATP:(R)-glycerate 3-phosphotransferase (MNXR2756_i), EC 2.7.1.31
   H(+) + 3-phospho-D-glycerate + ADP ⇌ D-glycerate + ATP  (intracellular)
   Genes: ST398NM01_0818 or ST398NM01_2484
   KEGG R01514

11. 2-Phosphoglycolate phosphohydrolase (MNXR4193_i), EC 3.1.3.18
   H2O + 2-phosphonatoglycolate(3-) ⇌ glycolate + phosphate  (intracellular)
   Genes: ST398NM01_0630
   KEGG R01334

12. hydrogen-peroxide:hydrogen-peroxide oxidoreductase (MNXR1045_i), EC 1.11.1.21, 1.11.1.6
   2 H2O + dioxygen ⇌ 2 hydrogen peroxide  (intracellular)
   Genes: ST398NM01_1336
   KEGG R00009